One subsystem of Results_151006_Aerobic_0.25_iMM904_NADcorrected_1127_FTHFLm_Rintala_Aerobic_g_m_n_c (tlawrence3/Tasmanian-Devil), a genome-scale metabolic model of Saccharomyces cerevisiae S288C: 16 reactions and 16 genes.
The model file names no subsystems; reactions are grouped by the subsystem or pathway that their identifiers have in BiGG, VMH, KEGG or MetaCyc, so a group may be only a fragment of its pathway.

1. Acyldihydroxyacetonephosphate reductase  yeast specific
   1 Acyl glycerone 3 phosphate yeast specific -> 1 Acyl sn glycerol 3 phosphate  (cytosol)
   Genes: AYR1 [YIL124W]

2. CDP Diacylglycerol synthetase  yeast specific  mitochondrial
   CMP + Phosphatidate yeast specific <-> CDPdiacylglycerol yeast specific  (mitochondrion)
   Genes: CDS1 [YBR029C]

3. Diacylglycerol cholinephosphotransferase  yeast specific
   1 2 Diacylglycerol yeast specific + CDPcholine -> CMP + Phosphatidylcholine yeast specific  (cytosol)
   Genes: CPT1 [YNL130C] or EPT1 [YHR123W]

4. Diacylglycerol pyrophosphate phosphatase  yeast specific
   Phosphatidate yeast specific -> 1 2 Diacylglycerol yeast specific  (cytosol)
   Genes: LPP1 [YDR503C] or DPP1 [YDR284C]

5. Ethanolaminephosphotransferase  yeast specific
   1 2 Diacylglycerol yeast specific + CDPethanolamine <-> CMP + phosphatidylethanolamine yeast specific  (cytosol)
   Genes: EPT1 [YHR123W]

6. Phosphatidylethanolamine N methyltransferase  yeast specific
   S Adenosyl L methionine + phosphatidylethanolamine yeast specific -> S Adenosyl L homocysteine + Phosphatidyl N methylethanolamine yeast specific  (cytosol)
   Genes: CHO2 [YGR157W]

7. Methylene fatty acyl phospholipid synthase  yeast specific
   S Adenosyl L methionine + Phosphatidyl N methylethanolamine yeast specific -> S Adenosyl L homocysteine + Phosphatidyl N dimethylethanolamine  (cytosol)
   Genes: OPI3 [YJR073C]

8. Phosphatidyl N methylethanolamine N methyltransferase  yeast specific
   S Adenosyl L methionine + Phosphatidyl N dimethylethanolamine -> S Adenosyl L homocysteine + Phosphatidylcholine yeast specific  (cytosol)
   Genes: OPI3 [YJR073C]

9. CDP Diacylglycerol synthetase  yeast specific
   CMP + Phosphatidate yeast specific <-> CDPdiacylglycerol yeast specific  (cytosol)
   Genes: CDS1 [YBR029C]

10. Phosphatidylinositol synthase  yeast specific
   CDPdiacylglycerol yeast specific + myo_Inositol -> CMP + phosphatidyl 1D myo inositol yeast specific  (cytosol)
   Genes: PIS1 [YPR113W]

11. Lipid phosphate phosphatase  yeast specific
   diacylglycerol pyrophosphate yeast specific -> Phosphatidate yeast specific  (cytosol)
   Genes: DPP1 [YDR284C] or LPP1 [YDR503C]

12. Phosphatidate kinase  yeast specific
   Phosphatidate yeast specific -> diacylglycerol pyrophosphate yeast specific  (cytosol)

13. 1 phosphatidylinositol 3 5 bisphosphate 5 phosphatase  yeast specific
   1 Phosphatidyl D myo inositol 3 5 bisphosphate yeast specific -> phosphatidyl 1D myo 3 inositol yeast specific  (cytosol)
   Genes: INP52 [YNL106C] or INP53 [YOR109W] or SAC1 [YKL212W]

14. Phosphatidylinositol 3 phosphate 5 kinase  yeast specfic
   phosphatidyl 1D myo 3 inositol yeast specific -> 1 Phosphatidyl D myo inositol 3 5 bisphosphate yeast specific  (cytosol)
   Genes: FAB1 [YFR019W]

15. 1 phosphatidylinositol 4 5 bisphosphate 5 phosphatase  yeast specific
   1 Phosphatidyl D myo inositol 4 5 bisphosphate yeast specific -> phosphatidyl 1D myo 4 inositol yeast specific  (cytosol)
   Genes: INP52 [YNL106C] or INP53 [YOR109W] or INP54 [YOL065C] or INP51 [YIL002C]

16. Phosphatidylinositol 4 phosphate 5 kinase  yeast specfic
   phosphatidyl 1D myo 4 inositol yeast specific -> 1 Phosphatidyl D myo inositol 4 5 bisphosphate yeast specific  (cytosol)
   Genes: MSS4 [YDR208W]

Subsystem: Phospholipid Biosynthesis